Propanoate metabolism in an organism or community that the file does not name
Subsystem of initial_model (xw685813-arch/ecixeh674), a genome-scale metabolic model of an organism or community that the file does not name. It holds 5 reactions and 6 genes.
The model file names no subsystems; reactions are grouped by the subsystem or pathway that their identifiers have in BiGG, VMH, KEGG or MetaCyc, so a group may be only a fragment of its pathway.

- CoA + 2-Oxobutyrate <=> Formate + Propionyl-CoA in the cytosol. propanoyl-CoA:formate C-propanoyltransferase (EC 2.3.1.-, 2.3.1.54), encoded by Y3.CDS.2011.
- Phosphate + Propionyl-CoA <=> CoA + Propionyl phosphate in the cytosol. propanoyl-CoA:phosphate propanoyltransferase (EC 2.3.1.8, 2.3.1.-, 2.3.1.222), encoded by Y3.CDS.3226.
- Glycerone-phosphate => Phosphate + 2-Oxopropanal in the cytosol. glycerone-phosphate phosphate-lyase (methylglyoxal-forming) (EC 4.2.3.3), encoded by Y3.CDS.348.
- CoA + Propionyladenylate => AMP + H+ + Propionyl-CoA in the cytosol. Propionyladenylate:CoA propionyltransferase (EC 6.2.1.1, 6.2.1.17), encoded by Y3.CDS.1626.
- NADH + H+ + Propanal <=> NAD + Optal in the cytosol. Propane-1,3-diol:NAD+ 1-oxidoreductase (EC 1.1.1.202, 1.1.1.1), encoded by Y3.CDS.1690 and Y3.CDS.1436.